# Fatty acid biosynthesis - Burkholderia pseudomallei MSHR146
KEGG pathway bpsu00061
Organism: Burkholderia pseudomallei MSHR146 (Prokaryotes > Bacteria > Betaproteobacteria > Burkholderia)
Projected from a reference pathway through KEGG orthologs, so not all of it need apply to this organism.
Class: Metabolism > Lipid metabolism

[Fatty acid biosynthesis, elongation (module M00083, complete in this genome)]
1. Acetyl-[acyl-carrier protein] + Malonyl-[acyl-carrier protein] => Acetoacetyl-[acp]. Acetyl-[acyl-carrier protein] + Malonyl-[acyl-carrier protein] <=> Acetoacetyl-[acp] + CO2 + Acyl-carrier protein (R04355, EC 2.3.1.179). Catalysed by 3-oxoacyl-[acyl-carrier-protein] synthase II: fabF (BBN_996).
2. Acetoacetyl-[acp] <=> (3R)-3-Hydroxybutanoyl-[acyl-carrier protein]. (3R)-3-Hydroxybutanoyl-[acyl-carrier protein] + NADP+ <=> Acetoacetyl-[acp] + NADPH + H+ (R04533, EC 1.1.1.100). Catalysed by 3-oxoacyl-[acyl-carrier protein] reductase: fabG (BBN_994), BBN_2552, BBN_2420, BBN_4167, BBN_4325, BBN_4687.
3. (3R)-3-Hydroxybutanoyl-[acyl-carrier protein] <=> But-2-enoyl-[acyl-carrier protein]. (3R)-3-Hydroxybutanoyl-[acyl-carrier protein] <=> But-2-enoyl-[acyl-carrier protein] + H2O (R04428, EC 4.2.1.59). Catalysed by 3-hydroxyacyl-[acyl-carrier-protein] dehydratase: fabZ (BBN_1314).
4. But-2-enoyl-[acyl-carrier protein] <=> Butyryl-[acp]. Butyryl-[acp] + NAD+ <=> But-2-enoyl-[acyl-carrier protein] + NADH + H+ (R04429, EC 1.3.1.9). Catalysed by enoyl-[acyl-carrier protein] reductase I: fabI (BBN_1254), fabI (BBN_4125); enoyl-[acyl-carrier protein] reductase / trans-2-enoyl-CoA reductase (NAD+): BBN_2016. Alternatively: Butyryl-[acp] + NADP+ <=> But-2-enoyl-[acyl-carrier protein] + NADPH + H+ (R04430, EC 1.3.1.10). Catalysed by enoyl-[acyl-carrier protein] reductase I: fabI.
5. Butyryl-[acp] + Malonyl-[acyl-carrier protein] => 3-Oxohexanoyl-[acp]. Butyryl-[acp] + Malonyl-[acyl-carrier protein] <=> 3-Oxohexanoyl-[acp] + CO2 + Acyl-carrier protein (R04952, EC 2.3.1.179). Catalysed by 3-oxoacyl-[acyl-carrier-protein] synthase II: fabF.
6. 3-Oxohexanoyl-[acp] <=> (3R)-3-Hydroxyhexanoyl-[acyl-carrier protein]. (3R)-3-Hydroxyhexanoyl-[acyl-carrier protein] + NADP+ <=> 3-Oxohexanoyl-[acp] + NADPH + H+ (R04953, EC 1.1.1.100). Catalysed by 3-oxoacyl-[acyl-carrier protein] reductase: fabG, BBN_2552, BBN_2420, BBN_4167, BBN_4325, BBN_4687.
7. (3R)-3-Hydroxyhexanoyl-[acyl-carrier protein] <=> trans-Hex-2-enoyl-[acp]. (3R)-3-Hydroxyhexanoyl-[acyl-carrier protein] <=> trans-Hex-2-enoyl-[acp] + H2O (R04954, EC 4.2.1.59). Catalysed by 3-hydroxyacyl-[acyl-carrier-protein] dehydratase: fabZ.
8. trans-Hex-2-enoyl-[acp] <=> Hexanoyl-[acp]. Hexanoyl-[acp] + NAD+ <=> trans-Hex-2-enoyl-[acp] + NADH + H+ (R04955, EC 1.3.1.9). Catalysed by enoyl-[acyl-carrier protein] reductase I: fabI; enoyl-[acyl-carrier protein] reductase / trans-2-enoyl-CoA reductase (NAD+): BBN_2016. Alternatively: Hexanoyl-[acp] + NADP+ <=> trans-Hex-2-enoyl-[acp] + NADPH + H+ (R04956, EC 1.3.1.10). Catalysed by enoyl-[acyl-carrier protein] reductase I: fabI.
9. Hexanoyl-[acp] + Malonyl-[acyl-carrier protein] => 3-Oxooctanoyl-[acp]. Hexanoyl-[acp] + Malonyl-[acyl-carrier protein] <=> 3-Oxooctanoyl-[acp] + CO2 + Acyl-carrier protein (R04957, EC 2.3.1.179). Catalysed by 3-oxoacyl-[acyl-carrier-protein] synthase II: fabF.
10. 3-Oxooctanoyl-[acp] <=> (3R)-3-Hydroxyoctanoyl-[acyl-carrier protein]. (3R)-3-Hydroxyoctanoyl-[acyl-carrier protein] + NADP+ <=> 3-Oxooctanoyl-[acp] + NADPH + H+ (R04536, EC 1.1.1.100). Catalysed by 3-oxoacyl-[acyl-carrier protein] reductase: fabG, BBN_2552, BBN_2420, BBN_4167, BBN_4325, BBN_4687.
11. (3R)-3-Hydroxyoctanoyl-[acyl-carrier protein] <=> trans-Oct-2-enoyl-[acp]. (3R)-3-Hydroxyoctanoyl-[acyl-carrier protein] <=> trans-Oct-2-enoyl-[acp] + H2O (R04537, EC 4.2.1.59). Catalysed by 3-hydroxyacyl-[acyl-carrier-protein] dehydratase: fabZ.
12. trans-Oct-2-enoyl-[acp] <=> Octanoyl-[acp]. Octanoyl-[acp] + NAD+ <=> trans-Oct-2-enoyl-[acp] + NADH + H+ (R04958, EC 1.3.1.9). Catalysed by enoyl-[acyl-carrier protein] reductase I: fabI; enoyl-[acyl-carrier protein] reductase / trans-2-enoyl-CoA reductase (NAD+): BBN_2016. Alternatively: Octanoyl-[acp] + NADP+ <=> trans-Oct-2-enoyl-[acp] + NADPH + H+ (R04959, EC 1.3.1.10). Catalysed by enoyl-[acyl-carrier protein] reductase I: fabI.
13. Octanoyl-[acp] + Malonyl-[acyl-carrier protein] => 3-Oxodecanoyl-[acp]. Octanoyl-[acp] + Malonyl-[acyl-carrier protein] <=> 3-Oxodecanoyl-[acp] + CO2 + Acyl-carrier protein (R04960, EC 2.3.1.179). Catalysed by 3-oxoacyl-[acyl-carrier-protein] synthase II: fabF.
14. 3-Oxodecanoyl-[acp] <=> (3R)-3-Hydroxydecanoyl-[acyl-carrier protein]. (3R)-3-Hydroxydecanoyl-[acyl-carrier protein] + NADP+ <=> 3-Oxodecanoyl-[acp] + NADPH (R04534, EC 1.1.1.100). Catalysed by 3-oxoacyl-[acyl-carrier protein] reductase: fabG, BBN_2552, BBN_2420, BBN_4167, BBN_4325, BBN_4687.
15. (3R)-3-Hydroxydecanoyl-[acyl-carrier protein] <=> trans-Dec-2-enoyl-[acp]. (3R)-3-Hydroxydecanoyl-[acyl-carrier protein] <=> trans-Dec-2-enoyl-[acp] + H2O (R04535, EC 4.2.1.59). Catalysed by 3-hydroxyacyl-[acyl-carrier-protein] dehydratase: fabZ.
16. trans-Dec-2-enoyl-[acp] <=> Decanoyl-[acp]. Decanoyl-[acp] + NAD+ <=> trans-Dec-2-enoyl-[acp] + NADH + H+ (R04961, EC 1.3.1.9). Catalysed by enoyl-[acyl-carrier protein] reductase I: fabI; enoyl-[acyl-carrier protein] reductase / trans-2-enoyl-CoA reductase (NAD+): BBN_2016. Alternatively: Decanoyl-[acp] + NADP+ <=> trans-Dec-2-enoyl-[acp] + NADPH + H+ (R04962, EC 1.3.1.10). Catalysed by enoyl-[acyl-carrier protein] reductase I: fabI.
17. Decanoyl-[acp] + Malonyl-[acyl-carrier protein] => 3-Oxododecanoyl-[acp]. Decanoyl-[acp] + Malonyl-[acyl-carrier protein] <=> 3-Oxododecanoyl-[acp] + CO2 + Acyl-carrier protein (R04963, EC 2.3.1.179). Catalysed by 3-oxoacyl-[acyl-carrier-protein] synthase II: fabF.
18. 3-Oxododecanoyl-[acp] <=> (3R)-3-Hydroxydodecanoyl-[acyl-carrier protein]. (3R)-3-Hydroxydodecanoyl-[acyl-carrier protein] + NADP+ <=> 3-Oxododecanoyl-[acp] + NADPH + H+ (R04964, EC 1.1.1.100). Catalysed by 3-oxoacyl-[acyl-carrier protein] reductase: fabG, BBN_2552, BBN_2420, BBN_4167, BBN_4325, BBN_4687.
19. (3R)-3-Hydroxydodecanoyl-[acyl-carrier protein] <=> trans-Dodec-2-enoyl-[acp]. (3R)-3-Hydroxydodecanoyl-[acyl-carrier protein] <=> trans-Dodec-2-enoyl-[acp] + H2O (R04965, EC 4.2.1.59). Catalysed by 3-hydroxyacyl-[acyl-carrier-protein] dehydratase: fabZ.
20. trans-Dodec-2-enoyl-[acp] <=> Dodecanoyl-[acyl-carrier protein]. Dodecanoyl-[acyl-carrier protein] + NAD+ <=> trans-Dodec-2-enoyl-[acp] + NADH + H+ (R04724, EC 1.3.1.9). Catalysed by enoyl-[acyl-carrier protein] reductase I: fabI; enoyl-[acyl-carrier protein] reductase / trans-2-enoyl-CoA reductase (NAD+): BBN_2016. Alternatively: Dodecanoyl-[acyl-carrier protein] + NADP+ <=> trans-Dodec-2-enoyl-[acp] + NADPH + H+ (R04725, EC 1.3.1.10). Catalysed by enoyl-[acyl-carrier protein] reductase I: fabI.
21. Dodecanoyl-[acyl-carrier protein] + Malonyl-[acyl-carrier protein] => 3-Oxotetradecanoyl-[acp]. Dodecanoyl-[acyl-carrier protein] + Malonyl-[acyl-carrier protein] <=> 3-Oxotetradecanoyl-[acp] + CO2 + Acyl-carrier protein (R04726, EC 2.3.1.179). Catalysed by 3-oxoacyl-[acyl-carrier-protein] synthase II: fabF.
22. 3-Oxotetradecanoyl-[acp] <=> (3R)-3-Hydroxytetradecanoyl-[acyl-carrier protein]. (3R)-3-Hydroxytetradecanoyl-[acyl-carrier protein] + NADP+ <=> 3-Oxotetradecanoyl-[acp] + NADPH + H+ (R04566, EC 1.1.1.100). Catalysed by 3-oxoacyl-[acyl-carrier protein] reductase: fabG, BBN_2552, BBN_2420, BBN_4167, BBN_4325, BBN_4687.
23. (3R)-3-Hydroxytetradecanoyl-[acyl-carrier protein] <=> trans-Tetradec-2-enoyl-[acp]. (3R)-3-Hydroxytetradecanoyl-[acyl-carrier protein] <=> trans-Tetradec-2-enoyl-[acp] + H2O (R04568, EC 4.2.1.59). Catalysed by 3-hydroxyacyl-[acyl-carrier-protein] dehydratase: fabZ.
24. trans-Tetradec-2-enoyl-[acp] <=> Tetradecanoyl-[acp]. Tetradecanoyl-[acp] + NAD+ <=> trans-Tetradec-2-enoyl-[acp] + NADH + H+ (R04966, EC 1.3.1.9). Catalysed by enoyl-[acyl-carrier protein] reductase I: fabI; enoyl-[acyl-carrier protein] reductase / trans-2-enoyl-CoA reductase (NAD+): BBN_2016. Alternatively: Tetradecanoyl-[acp] + NADP+ <=> trans-Tetradec-2-enoyl-[acp] + NADPH + H+ (R04967, EC 1.3.1.10). Catalysed by enoyl-[acyl-carrier protein] reductase I: fabI.
25. Tetradecanoyl-[acp] + Malonyl-[acyl-carrier protein] => 3-Oxohexadecanoyl-[acp]. Tetradecanoyl-[acp] + Malonyl-[acyl-carrier protein] <=> 3-Oxohexadecanoyl-[acp] + CO2 + Acyl-carrier protein (R04968, EC 2.3.1.179). Catalysed by 3-oxoacyl-[acyl-carrier-protein] synthase II: fabF.
26. 3-Oxohexadecanoyl-[acp] <=> (3R)-3-Hydroxypalmitoyl-[acyl-carrier protein]. (3R)-3-Hydroxypalmitoyl-[acyl-carrier protein] + NADP+ <=> 3-Oxohexadecanoyl-[acp] + NADPH + H+ (R04543, EC 1.1.1.100). Catalysed by 3-oxoacyl-[acyl-carrier protein] reductase: fabG, BBN_2552, BBN_2420, BBN_4167, BBN_4325, BBN_4687.
27. (3R)-3-Hydroxypalmitoyl-[acyl-carrier protein] <=> trans-Hexadec-2-enoyl-[acp]. (3R)-3-Hydroxypalmitoyl-[acyl-carrier protein] <=> trans-Hexadec-2-enoyl-[acp] + H2O (R04544, EC 4.2.1.59). Catalysed by 3-hydroxyacyl-[acyl-carrier-protein] dehydratase: fabZ.
28. trans-Hexadec-2-enoyl-[acp] <=> Hexadecanoyl-[acp]. Hexadecanoyl-[acp] + NAD+ <=> trans-Hexadec-2-enoyl-[acp] + NADH + H+ (R04969, EC 1.3.1.9). Catalysed by enoyl-[acyl-carrier protein] reductase I: fabI; enoyl-[acyl-carrier protein] reductase / trans-2-enoyl-CoA reductase (NAD+): BBN_2016. Alternatively: Hexadecanoyl-[acp] + NADP+ <=> trans-Hexadec-2-enoyl-[acp] + NADPH + H+ (R04970, EC 1.3.1.10). Catalysed by enoyl-[acyl-carrier protein] reductase I: fabI.

[Fatty acid biosynthesis, initiation (module M00082, complete in this genome)]
1. Acetyl-CoA <=> Malonyl-CoA. ATP + Acetyl-CoA + HCO3- <=> ADP + Orthophosphate + Malonyl-CoA (R00742, EC 6.4.1.2). Catalysed by acetyl-CoA carboxylase, biotin carboxylase subunit: accC (BBN_449), accC (BBN_3578); acetyl-CoA carboxylase carboxyl transferase subunit alpha: accA (BBN_1217); acetyl-CoA carboxylase carboxyl transferase subunit beta: accD (BBN_5149); acetyl-CoA carboxylase biotin carboxyl carrier protein: accB (BBN_450), BBN_3579.
2. Malonyl-CoA => Malonyl-[acyl-carrier protein]. Malonyl-CoA + Acyl-carrier protein <=> CoA + Malonyl-[acyl-carrier protein] (R01626, EC 2.3.1.39). Catalysed by [acyl-carrier-protein] S-malonyltransferase: fabD (BBN_993), mdcH (BBN_2234).
3. From the substrate of step 1: Acetyl-CoA => Acetyl-[acyl-carrier protein]. Reaction R01624. No gene is listed for this step.
4. Acetyl-[acyl-carrier protein] + Malonyl-[acyl-carrier protein] => Acetoacetyl-[acp]. Reaction R04355 (fabF), as in step 1 of module M00083.
Alternative to steps 3-4: Acetyl-CoA + Malonyl-[acyl-carrier protein] => Acetoacetyl-[acp]. Acetyl-CoA + Malonyl-[acyl-carrier protein] <=> Acetoacetyl-[acp] + CoA + CO2 (R10707, EC 2.3.1.180). Catalysed by 3-oxoacyl-[acyl-carrier-protein] synthase III: fabH (BBN_992), pqsD (BBN_3884).

[Further reactions]
Hexadecanoic acid => Palmitoyl-CoA. ATP + Hexadecanoic acid + CoA <=> AMP + Palmitoyl-CoA + Diphosphate (R01280, EC 6.2.1.3). Catalysed by long-chain-fatty-acid---CoA ligase: BBN_392, fadD (BBN_1878), BBN_2707, BBN_5511.
Acyl-[acyl-carrier protein] + Malonyl-[acyl-carrier protein] => 3-Oxoacyl-[acyl-carrier protein]. Acyl-[acyl-carrier protein] + Malonyl-[acyl-carrier protein] <=> 3-Oxoacyl-[acyl-carrier protein] + CO2 + Acyl-carrier protein (R02768, EC 2.3.1.179). Catalysed by 3-oxoacyl-[acyl-carrier-protein] synthase II: fabF.
3-Oxoacyl-[acyl-carrier protein] <=> (3R)-3-Hydroxyacyl-[acyl-carrier protein]. (3R)-3-Hydroxyacyl-[acyl-carrier protein] + NADP+ <=> 3-Oxoacyl-[acyl-carrier protein] + NADPH + H+ (R02767, EC 1.1.1.100). Catalysed by 3-oxoacyl-[acyl-carrier protein] reductase: fabG, BBN_2552, BBN_2420, BBN_4167, BBN_4325, BBN_4687.
(3R)-3-Hydroxyacyl-[acyl-carrier protein] <=> trans-2,3-Dehydroacyl-[acyl-carrier protein]. (3R)-3-Hydroxyacyl-[acyl-carrier protein] <=> trans-2,3-Dehydroacyl-[acyl-carrier protein] + H2O (R10208, EC 4.2.1.59). Catalysed by 3-hydroxyacyl-[acyl-carrier-protein] dehydratase: fabZ.
trans-2,3-Dehydroacyl-[acyl-carrier protein] <=> Acyl-[acyl-carrier protein]. Acyl-[acyl-carrier protein] + NAD+ <=> trans-2,3-Dehydroacyl-[acyl-carrier protein] + NADH + H+ (R01403, EC 1.3.1.9). Catalysed by enoyl-[acyl-carrier protein] reductase I: fabI; enoyl-[acyl-carrier protein] reductase / trans-2-enoyl-CoA reductase (NAD+): BBN_2016.
trans-2,3-Dehydroacyl-[acyl-carrier protein] <=> Acyl-[acyl-carrier protein]. Acyl-[acyl-carrier protein] + NADP+ <=> trans-2,3-Dehydroacyl-[acyl-carrier protein] + NADPH + H+ (R01404, EC 1.3.1.10). Catalysed by enoyl-[acyl-carrier protein] reductase I: fabI.
Hexadecanoyl-[acp] + Malonyl-[acyl-carrier protein] => 3-Oxostearoyl-[acp]. Hexadecanoyl-[acp] + Malonyl-[acyl-carrier protein] <=> 3-Oxostearoyl-[acp] + Acyl-carrier protein + CO2 (R07762, EC 2.3.1.179). Catalysed by 3-oxoacyl-[acyl-carrier-protein] synthase II: fabF.
3-Oxostearoyl-[acp] <=> (3R)-3-Hydroxyoctadecanoyl-[acyl-carrier protein]. 3-Oxostearoyl-[acp] + NADPH + H+ <=> (3R)-3-Hydroxyoctadecanoyl-[acyl-carrier protein] + NADP+ (R07763, EC 1.1.1.100). Catalysed by 3-oxoacyl-[acyl-carrier protein] reductase: fabG, BBN_2552, BBN_2420, BBN_4167, BBN_4325, BBN_4687.
(3R)-3-Hydroxyoctadecanoyl-[acyl-carrier protein] <=> (2E)-Octadecenoyl-[acp]. (3R)-3-Hydroxyoctadecanoyl-[acyl-carrier protein] <=> (2E)-Octadecenoyl-[acp] + H2O (R07764, EC 2.3.1.-, 4.2.1.-). Catalysed by 3-hydroxyacyl-[acyl-carrier-protein] dehydratase: fabZ.
(2E)-Octadecenoyl-[acp] <=> Octadecanoyl-[acyl-carrier protein]. (2E)-Octadecenoyl-[acp] + NADH + H+ <=> Octadecanoyl-[acyl-carrier protein] + NAD+ (R07765, EC 1.3.1.9). Catalysed by enoyl-[acyl-carrier protein] reductase I: fabI.
Long-chain fatty acid => Long-chain acyl-CoA. ATP + Long-chain fatty acid + CoA <=> AMP + Diphosphate + Long-chain acyl-CoA (R00390, EC 6.2.1.3). Catalysed by long-chain-fatty-acid---CoA ligase: BBN_392, fadD, BBN_2707, BBN_5511.

[Compounds on the reference map, across all species]
Acetyl-CoA; Malonyl-CoA; Palmitoyl-CoA; Acyl-[acyl-carrier protein]; Acyl-carrier protein; Hexadecanoic acid; Malonate; Long-chain fatty acid; 3-Oxoacyl-[acyl-carrier protein]; trans-2,3-Dehydroacyl-[acyl-carrier protein]; (9Z)-Octadecenoic acid; Oleoyl-[acyl-carrier protein]; Malonyl-[acyl-carrier protein]; (3R)-3-Hydroxyacyl-[acyl-carrier protein]; Octadecanoic acid; Decanoic acid; Dodecanoic acid; Long-chain acyl-CoA; Acetyl-[acyl-carrier protein]; Octadecanoyl-[acyl-carrier protein]; cis-Dec-3-enoyl-[acp]; But-2-enoyl-[acyl-carrier protein]; (3R)-3-Hydroxybutanoyl-[acyl-carrier protein]; (3R)-3-Hydroxydecanoyl-[acyl-carrier protein]; (3R)-3-Hydroxyoctanoyl-[acyl-carrier protein]; (3R)-3-Hydroxypalmitoyl-[acyl-carrier protein]; (3R)-3-Hydroxytetradecanoyl-[acyl-carrier protein]; Dodecanoyl-[acyl-carrier protein]; Acetoacetyl-[acp]; Butyryl-[acp]; 3-Oxohexanoyl-[acp]; (3R)-3-Hydroxyhexanoyl-[acyl-carrier protein]; trans-Hex-2-enoyl-[acp]; Hexanoyl-[acp]; 3-Oxooctanoyl-[acp]; trans-Oct-2-enoyl-[acp]; Octanoyl-[acp]; 3-Oxodecanoyl-[acp]; trans-Dec-2-enoyl-[acp]; Decanoyl-[acp]; 3-Oxododecanoyl-[acp]; (3R)-3-Hydroxydodecanoyl-[acyl-carrier protein]; trans-Dodec-2-enoyl-[acp]; 3-Oxotetradecanoyl-[acp]; trans-Tetradec-2-enoyl-[acp]; Tetradecanoyl-[acp]; 3-Oxohexadecanoyl-[acp]; trans-Hexadec-2-enoyl-[acp]; Hexadecanoyl-[acp]; Octanoic acid; Tetradecanoic acid; (9Z)-Hexadecenoic acid; 3-Oxostearoyl-[acp]; (3R)-3-Hydroxyoctadecanoyl-[acyl-carrier protein]; (2E)-Octadecenoyl-[acp]; Hexadecenoyl-[acyl-carrier protein]; Long-chain acyl-[acyl-carrier protein]; n-7 Unsaturated acyl-[acyl-carrier protein]

[Modules complete in this genome]
beta-Oxidation, acyl-CoA synthesis (M00086)
Fatty acid biosynthesis, initiation (M00082)
Fatty acid biosynthesis, elongation (M00083)

[Related pathways]
Citrate cycle (TCA cycle); Fatty acid degradation; beta-Alanine metabolism; Glycerolipid metabolism; Glycerophospholipid metabolism; Pyruvate metabolism; Lipoic acid metabolism
